Ubiquinone and other terpenoid-quinone biosynthesis in Staphylococcus aureus O46
Subsystem of AGORA2 Staphylococcus aureus O46, a genome-scale metabolic model of Staphylococcus aureus O46, version 2.01. It holds 24 reactions and 9 genes.

1. Hydroxybenzoate octaprenyltransferase, EC 2.5.1.39
   4-hydroxybenzoate + all-trans-Octaprenyl diphosphate => 3-Octaprenyl-4-hydroxybenzoate + Diphosphate  (cytosol)

2. Octaprenyl-hydroxybenzoate decarboxylase, EC 4.1.1.-
   3-Octaprenyl-4-hydroxybenzoate + proton => 2-Octaprenylphenol + Carbon dioxide  (cytosol)

3. 2-Octaprenylphenol hydroxylase (anaerobic)
   2-Octaprenylphenol + 2 ATP + 3 Water + Nicotinamide adenine dinucleotide => 2-Octaprenyl-6-hydroxyphenol + 2 ADP + 3 proton + Nicotinamide adenine dinucleotide - reduced + 2 hydrogenphosphate  (cytosol)

4. 2-octaprenyl-6-hydroxyphenol methylase, EC 2.1.1.222, 2.1.1.64
   2-Octaprenyl-6-hydroxyphenol + S-Adenosyl-L-methionine => 2-Octaprenyl-6-methoxyphenol + S-Adenosyl-L-homocysteine + proton  (cytosol)

5. 2-octaprenyl-6-methoxyphenol hydroxylase (anaerobic), EC 1.14.13.-
   2-Octaprenyl-6-methoxyphenol + 2 ATP + 3 Water + Nicotinamide adenine dinucleotide => 2-Octaprenyl-6-methoxy-1,4-benzoquinol + 2 ADP + 3 proton + Nicotinamide adenine dinucleotide - reduced + 2 hydrogenphosphate  (cytosol)

6. 2-Octaprenyl-6-methoxy-benzoquinol methylase, EC 2.1.1.201
   2-Octaprenyl-6-methoxy-1,4-benzoquinol + S-Adenosyl-L-methionine => 2-Octaprenyl-3-methyl-6-methoxy- 1,4-benzoquinol + S-Adenosyl-L-homocysteine + proton  (cytosol)

7. 2-Octaprenyl-3-methyl-6-methoxy-1,4-benzoquinol hydroxylase (anaerobic), EC 1.14.13.-
   2-Octaprenyl-3-methyl-6-methoxy- 1,4-benzoquinol + 2 ATP + 3 Water + Nicotinamide adenine dinucleotide => 2-Octaprenyl-3-methyl-5-hydroxy-6-methoxy-1,4-benzoquinol + 2 ADP + 3 proton + Nicotinamide adenine dinucleotide - reduced + 2 hydrogenphosphate  (cytosol)

8. 3-Dimethylubiquinonol 3-methyltransferase, EC 2.1.1.64
   2-Octaprenyl-3-methyl-5-hydroxy-6-methoxy-1,4-benzoquinol + S-Adenosyl-L-methionine => S-Adenosyl-L-homocysteine + proton + Ubiquinol-8  (cytosol)

9. S-adenosylmethione,2-demthylmenaquinone methyltransferase (menaquinone 7)
   S-Adenosyl-L-homocysteine + Menaquinol 7 + Nicotinamide adenine dinucleotide phosphate => 2-Demethylmenaquinone 7 + S-Adenosyl-L-methionine + Nicotinamide adenine dinucleotide phosphate - reduced  (cytosol)

10. 1,4-dihydroxy-2-naphthoate polyprenyltransferase, EC 2.5.1.74
   2-Demethylmenaquinone 7 + Carbon dioxide + Nicotinamide adenine dinucleotide - reduced + Diphosphate => 1,4-Dihydroxy-2-naphthoate + all-trans-Heptaprenyl diphosphate + Nicotinamide adenine dinucleotide  (cytosol)

11. 1,4-dihydroxy-2-naphthoate octaprenyltransferase
   1,4-Dihydroxy-2-naphthoate + all-trans-Octaprenyl diphosphate => 2-Demethylmenaquinone 8 + Carbon dioxide + proton + Diphosphate  (cytosol)
   Genes: 948563.3.2416.peg

12. S-adenosylmethione:2-demthylmenaquinone methyltransferase (menaquinone 8)
   2-Demethylmenaquinone 8 + S-Adenosyl-L-methionine <=> S-Adenosyl-L-homocysteine + proton + Menaquinone 8  (cytosol)
   Genes: 948563.3.1768.peg

13. 1,4-dihydroxy-2-naphthoate octaprenyltransferase, EC 2.5.1.74
   1,4-Dihydroxy-2-naphthoate + proton + all-trans-Octaprenyl diphosphate => 2-Demethylmenaquinol 8 + Carbon dioxide + Diphosphate  (cytosol)

14. S-adenosylmethione:2-demthylmenaquinole methyltransferase (menaquinone 8), EC 2.1.1.163
   2-Demethylmenaquinol 8 + S-Adenosyl-L-methionine => S-Adenosyl-L-homocysteine + proton + Menaquinol 8  (cytosol)

15. 2 succinyl 6 hydroxy 2 4 cyclohexadiene 1 carboxylate synthase, EC 4.2.99.20, 2.2.1.9
   2-Oxoglutarate + proton + Isochorismate <=> 2-Succinyl-6-hydroxy-2,4-cyclohexadiene-1-carboxylate + Carbon dioxide + Pyruvate  (cytosol)

16. O-succinylbenzoate-CoA synthase, EC 4.2.1.-
   2-Succinyl-6-hydroxy-2,4-cyclohexadiene-1-carboxylate => Water + o-Succinylbenzoate  (cytosol)
   Genes: 948563.3.2117.peg

17. o-succinylbenzoate-CoA ligase, EC 6.2.1.26
   ATP + Coenzyme A + o-Succinylbenzoate => AMP + Diphosphate + O-Succinylbenzoyl-CoA  (cytosol)
   Genes: 948563.3.2116.peg

18. 1,4-dihydroxy-2-naphthoyl-CoA synthase
   proton + O-Succinylbenzoyl-CoA => 1,4-Dihydroxy-2-naphthoyl-CoA + Water  (cytosol)
   Genes: SAO46_RS05185

19. 1,4-dihydroxy-2-naphthoyl-CoA hydrolase
   1,4-Dihydroxy-2-naphthoyl-CoA + Water => Coenzyme A + 1,4-Dihydroxy-2-naphthoate + proton  (cytosol)

20. naphthoate synthase, EC 4.1.3.36
   O-Succinylbenzoyl-CoA => Coenzyme A + 1,4-Dihydroxy-2-naphthoate  (cytosol)
   Genes: 948563.3.2210.peg

21. 4-hydroxybenzoate:pyruvate ligase, reversible
   4-hydroxybenzoate + Pyruvate <=> chorismate  (cytosol)

22. isochorismate synthase, EC 5.4.99.6
   chorismate <=> Isochorismate  (cytosol)
   Genes: 948563.3.2415.peg

23. 2-succinyl-5-enolpyruvyl-6-hydroxy-3-cyclohexene-1-carboxylic-acid synthase, EC 2.2.1.9
   2-Oxoglutarate + proton + Isochorismate => 2-Succinyl-5-enolpyruvyl-6-hydroxy-3-cyclohexene-1-carboxylate + Carbon dioxide  (cytosol)
   Genes: 948563.3.2208.peg

24. 2-succinyl-6-hydroxy-2,4-cyclohexadiene-1-carboxylate synthase, EC 4.2.99.20
   2-Succinyl-5-enolpyruvyl-6-hydroxy-3-cyclohexene-1-carboxylate => 2-Succinyl-6-hydroxy-2,4-cyclohexadiene-1-carboxylate + Pyruvate  (cytosol)
   Genes: 948563.3.2209.peg

Genes: 948563.3.1768.peg, 948563.3.2416.peg, SAO46_RS05185, 948563.3.2415.peg, 948563.3.2210.peg, 948563.3.2208.peg, 948563.3.2209.peg, 948563.3.2116.peg, 948563.3.2117.peg